One subsystem of SRR9222511.asm1 (Gibbons-Lab/2021_microbiome_course_data), a genome-scale metabolic model of an organism or community that the file does not name: 29 reactions and 51 genes.
The model file names no subsystems; reactions are grouped by the subsystem or pathway that their identifiers have in BiGG, VMH, KEGG or MetaCyc, so a group may be only a fragment of its pathway.

1. Alcohol dehydrogenase (ethanol, NADP), EC 1.1.1.1, 1.1.1.184, 1.1.1.2, 1.1.1.21, 1.1.1.71
   Ethanol + Nicotinamide adenine dinucleotide phosphate <-> Acetaldehyde + H+ + Nicotinamide adenine dinucleotide phosphate - reduced  (cytosol)
   Genes: k141_2092_128 or k141_297_128 or k141_508_1

2. Enolase, EC 4.2.1.11
   D-Glycerate 2-phosphate <-> H2O + Phosphoenolpyruvate  (cytosol)
   Genes: k141_1158_1 or k141_2549_108

3. Pyruvate kinase, EC 2.7.1.40
   ADP + H+ + Phosphoenolpyruvate -> ATP + Pyruvate  (cytosol)
   Genes: k141_1494_134 or k141_610_104

4. L-lactate dehydrogenase, EC 1.1.1.27
   L-Lactate + Nicotinamide adenine dinucleotide <-> H+ + Nicotinamide adenine dinucleotide - reduced + Pyruvate  (cytosol)
   Genes: k141_361_17

5. Pyruvate dehydrogenase, EC 1.2.1.51, 1.2.4.1, 1.8.1.4, 2.3.1.12
   Coenzyme A + Nicotinamide adenine dinucleotide + Pyruvate -> Acetyl-CoA + CO2 + Nicotinamide adenine dinucleotide - reduced  (cytosol)
   Genes: k141_297_118 or k141_297_120 or k141_610_11 or (k141_2164_1 and k141_297_117) or (k141_2164_1 and k141_297_118) or (k141_297_117 and k141_297_120) or (k141_297_118 and k141_297_120) or (k141_297_118 and k141_610_11) or (k141_2164_1 and k141_297_117 and k141_297_118) or (k141_297_117 and k141_297_118 and k141_297_120) or (k141_297_117 and k141_297_118 and k141_610_11)

6. Pyruvate-ferredoxin oxidoreductase, EC 1.2.7.1, 1.2.7.11
   Coenzyme A + 2 Oxidized ferredoxin + Pyruvate -> Acetyl-CoA + CO2 + 2 Reduced ferredoxin + H+  (cytosol)
   Genes: k141_2477_94 or (k141_1580_25 and k141_2477_94 and k141_2551_1 and k141_2551_2)

7. Glucose-1-phosphatase, EC 3.1.3.10
   D-Glucose 1-phosphate + H2O -> D-Glucose + Phosphate  (cytosol)
   Genes: k141_2091_2 or k141_2092_23

8. Aldose 1-epimerase (glucose)
   D-Glucose (glc__bD_c) <-> D-Glucose (glc__D_c)  (cytosol)
   Genes: k141_2022_62 or k141_2670_57

9. Hexokinase (D-glucose:ATP), EC 2.7.1.1, 2.7.1.2
   ATP + D-Glucose -> ADP + D-Glucose 6-phosphate + H+  (cytosol)
   Genes: k141_2022_77 or k141_2645_2

10. Glucose-6-phosphate phosphatase, EC 3.1.3.58, 3.1.3.9
   D-Glucose 6-phosphate + H2O -> D-Glucose + Phosphate  (cytosol)
   Genes: k141_2477_98

11. Glucose-6-phosphate isomerase, EC 5.3.1.9
   D-Glucose 6-phosphate <-> D-Fructose 6-phosphate  (cytosol)
   Genes: k141_2609_48

12. Fructose 6-phosphate aldolase, EC 4.1.2
   D-Fructose 6-phosphate <-> Dihydroxyacetone + Glyceraldehyde 3-phosphate  (cytosol)
   Genes: k141_1033_2

13. Fructose-bisphosphate aldolase, EC 4.1.2.13
   D-Fructose 1,6-bisphosphate <-> Dihydroxyacetone phosphate + Glyceraldehyde 3-phosphate  (cytosol)
   Genes: k141_1377_107 or k141_1580_117

14. Triose-phosphate isomerase, EC 5.3.1.1
   Dihydroxyacetone phosphate <-> Glyceraldehyde 3-phosphate  (cytosol)
   Genes: k141_164_15 or k141_2156_47 or k141_2394_2

15. Glyceraldehyde-3-phosphate dehydrogenase, EC 1.2.1.12, 1.2.1.59
   Glyceraldehyde 3-phosphate + Nicotinamide adenine dinucleotide + Phosphate <-> 3-Phospho-D-glyceroyl phosphate + H+ + Nicotinamide adenine dinucleotide - reduced  (cytosol)
   Genes: k141_1377_71

16. Phosphoglycerate kinase, EC 2.7.2.3
   3-Phospho-D-glycerate + ATP <-> 3-Phospho-D-glyceroyl phosphate + ADP  (cytosol)
   Genes: k141_164_15

17. Glucose 6 phosphate isomerase, EC 5.3.1.9
   Beta D glucose 6 phosphate <-> D-Fructose 6-phosphate  (cytosol)
   Genes: k141_2609_48

18. Phosphofructokinase, EC 2.7.1.11
   ATP + D-Fructose 6-phosphate -> ADP + D-Fructose 1,6-bisphosphate + H+  (cytosol)
   Genes: k141_1580_121 or k141_1892_2 or k141_2022_53 or k141_2089_36 or k141_610_102 or (k141_1580_121 and k141_1892_2) or (k141_1580_121 and k141_2022_53) or (k141_1892_2 and k141_2022_53)

19. Fructose-bisphosphatase, EC 3.1.3.11
   D-Fructose 1,6-bisphosphate + H2O -> D-Fructose 6-phosphate + Phosphate  (cytosol)
   Genes: k141_1994_41 or k141_2091_2 or k141_2609_107 or k141_401_40

20. Glucose-6-phosphateisomerase,glycosome
   Alpha-D-glucose 6 phosphate <-> D-Fructose 6-phosphate  (cytosol)
   Genes: k141_2609_48

21. Glucose-1-phosphatase, EC 3.1.3.10
   D-Glucose 1-phosphate + H2O -> D-Glucose + Phosphate  (periplasm)
   Genes: k141_292_22

22. Glycine-cleavage complex, EC 1.8.1.4
   Dihydrolipolprotein H2S2X + Nicotinamide adenine dinucleotide -> H+ + Lipoylprotein S2X + Nicotinamide adenine dinucleotide - reduced  (cytosol)
   Genes: k141_2164_1 or k141_297_120 or (k141_1575_15 and k141_2092_85 and k141_297_120)

23. Glucose-1-phosphate adenylyltransferase, EC 2.7.7.27
   ATP + D-Glucose 1-phosphate + H+ -> ADPglucose + Diphosphate  (cytosol)
   Genes: k141_297_63

24. Glucokinase/hexokinase (glc-A)
   ATP + Alpha D-glucose -> ADP + Alpha-D-glucose 6 phosphate + H+  (cytosol)
   Genes: k141_2645_2

25. Phosphoglucomutase, EC 5.4.2.2, 5.4.2.5
   D-Glucose 1-phosphate <-> Alpha-D-glucose 6 phosphate  (cytosol)
   Genes: k141_361_69

26. Phosphoenolpyruvate carboxykinase (GTP), EC 4.1.1.32
   GTP + Oxaloacetate -> CO2 + GDP + Phosphoenolpyruvate  (cytosol)
   Genes: k141_610_137

27. Phosphoglycerate mutase, EC 5.4.2.1, 5.4.2.11, 5.4.2.12
   D-Glycerate 2-phosphate <-> 3-Phospho-D-glycerate  (cytosol)
   Genes: k141_1141_82 or k141_1494_157 or k141_1580_118 or k141_2609_112

28. 1,4-alpha-glucan branching enzyme (glycogen -> bglycogen), EC 2.4.1.18
   Glycogen C6H10O5 -> Branching glycogen  (cytosol)
   Genes: k141_2609_7

29. Glycogen debranching enzyme (bglycogen -> glycogen), EC 2.4.1.18
   Branching glycogen -> Glycogen C6H10O5  (cytosol)

Genes: k141_2092_128, k141_297_128, k141_508_1, k141_1158_1, k141_2549_108, k141_1033_2, k141_1377_107, k141_1580_117, k141_1994_41, k141_2091_2, k141_2609_107, k141_401_40, k141_2092_23, k141_292_22, k141_2609_48, k141_2477_98, k141_2022_62, k141_2670_57, k141_1377_71, k141_2164_1, k141_297_120, k141_1575_15, k141_2092_85, k141_2609_7, k141_297_63, k141_2645_2, k141_2022_77, k141_361_17, k141_297_118, k141_610_11, k141_297_117, k141_610_137, k141_1580_121, k141_1892_2, k141_2022_53, k141_2089_36, k141_610_102, k141_361_69, k141_164_15, k141_1141_82, k141_1494_157, k141_1580_118, k141_2609_112, k141_2477_94, k141_1580_25, k141_2551_1, k141_2551_2, k141_1494_134, k141_610_104, k141_2156_47, k141_2394_2

Subsystem: Glycolysis / Gluconeogenesis